IAI1 (AuReMe/MeneVal): 3-hydroxypropanoate/4-hydroxybutanate cycle
Organism: an organism or community that the file does not name
8 reactions and 18 genes.

1. Acetyl-CoA acetyltransferase
   2 acetyl-CoA ⇌ CoA + acetoacetyl-CoA  (cytosol)
   Genes: (ECIAI1_2954) or (ECIAI1_4038) or (ECIAI1_1397) or (ECIAI1_2419) or (ECIAI1_1489 and ECIAI1_2954)

2. putative 3-hydroxyacyl-CoA dehydrogenase
   (S)-3-hydroxybutanoyl-CoA + NAD+ ⇌ acetoacetyl-CoA + NADH + H+  (cytosol)
   Genes: (ECIAI1_2418) or (ECIAI1_4039) or (ECIAI1_1488)

3. methylmalonyl-CoA mutase
   (R)-methylmalonyl-CoA ⇌ succinyl-CoA  (cytosol)
   Genes: ECIAI1_3037

4. (S)-3-hydroxybutanoyl-CoA dehydrogenase
   (S)-3-hydroxybutanoyl-CoA ⇌ H2O + crotonyl-CoA  (cytosol)
   Genes: ECIAI1_2418

5. oxidoreductase subunit of the alternative pyrimidine degradation pathway
   3-oxopropanoate + NADPH + H+ → 3-hydroxypropanoate + NADP+  (cytosol)
   Genes: ECIAI1_1053

6. carbonic anhydrase
   hydrogencarbonate + H+ ⇌ CO2 + H2O  (cytosol)
   Genes: (ECIAI1_0124) or (ECIAI1_0341) or (ECIAI1_0037) or (ECIAI1_1227)

7. acetyl-CoA carboxylase, biotin carboxylase subunit
   a [biotin carboxyl-carrier-protein dimer]-N6-biotinyl-L-lysine + hydrogencarbonate + ATP → phosphate + a [carboxyl-carrier protein dimer]-N6-carboxybiotinyl-L-lysine + ADP + H+  (cytosol)
   Genes: ECIAI1_3399

8. putative semialdehyde dehydrogenase
   acetyl-CoA + a [carboxyl-carrier protein dimer]-N6-carboxybiotinyl-L-lysine → a [biotin carboxyl-carrier-protein dimer]-N6-biotinyl-L-lysine + malonyl-CoA  (cytosol)
   Genes: (ECIAI1_2393) or (ECIAI1_0185) or (ECIAI1_3399) or (ECIAI1_2396)

Genes: ECIAI1_2954, ECIAI1_4038, ECIAI1_1397, ECIAI1_2419, ECIAI1_1489, ECIAI1_3399, ECIAI1_3037, ECIAI1_2418, ECIAI1_4039, ECIAI1_1488, ECIAI1_1053, ECIAI1_2393, ECIAI1_0185, ECIAI1_2396, ECIAI1_0124, ECIAI1_0341, ECIAI1_0037, ECIAI1_1227